Path2Models BMID000000140529: Synthesis and degradation of ketone bodies
Organism: Nitrosomonas sp. AL212
1 reaction and 1 gene.
The model assigns no subsystems; reactions are grouped by the KEGG pathway of their KEGG reaction, so a group may be only a fragment of its pathway. Arrows are two-way because the pipeline did not curate directions.

1. Acetyl-CoA:acetyl-CoA C-acetyltransferase (MNXR341_i), EC 2.3.1.16, 2.3.1.9
   CoA + acetoacetyl-CoA(4-) ⇌ 2 acetyl-CoA(4-)  (intracellular)
   Genes: NAL212_0503